phaeogem Ectocarpus sp6 SP: genome-scale metabolic model of Ectocarpus
A metabolic network built with AuReMe; subsystems are MetaCyc pathways.

The model has 2930 reactions, 3441 metabolites and 5357 genes. Metabolites by compartment: cytosol 3387, extracellular 54.

Subsystems (reactions, genes):
- Reactions with no subsystem: 1132, 3705
- palmitate biosynthesis II (type II fatty acid synthase): 31, 38
- PWY-8279: 28, 38
- tetradecanoate biosynthesis (mitochondria): 25, 26
- hydroxylated fatty acid biosynthesis (plants): 22, 22
- tRNA charging: 21, 110
- Ac/N-end rule pathway: 21, 26
- streptorubin B biosynthesis: 20, 25
- ultra-long-chain fatty acid biosynthesis: 20, 16
- mycolate biosynthesis: 19, 40
- protein N-glycosylation initial phase (eukaryotic): 16, 41
- very long chain fatty acid biosynthesis II: 16, 16
- heterolactic fermentation: 14, 76
- purine nucleobases degradation II (anaerobic): 14, 18
- tRNA methylation (yeast): 14, 24
- Arg/N-end rule pathway (eukaryotic): 14, 23
- 2-methyl-branched fatty acid beta-oxidation: 14, 23
- oleate biosynthesis IV (anaerobic): 13, 6
- gluconeogenesis I: 12, 76
- Bifidobacterium shunt: 12, 66
- Calvin-Benson-Bassham cycle: 12, 48
- gluconeogenesis III: 12, 79
- octanoyl-[acyl-carrier protein] biosynthesis (mitochondria, yeast): 12, 25
- formaldehyde assimilation III (dihydroxyacetone cycle): 11, 55
- plasmalogen biosynthesis I (aerobic): 11, 31
- glycolysis I (from glucose 6-phosphate): 11, 78
- glycolysis III (from glucose): 11, 74
- mixed acid fermentation: 11, 36
- folate transformations I: 10, 19
- Rubisco shunt: 10, 37
- glycolysis II (from fructose 6-phosphate): 10, 71
- C4 photosynthetic carbon assimilation cycle, PEPCK type: 10, 26
- superpathway of pyrimidine deoxyribonucleotides de novo biosynthesis (E. coli): 10, 60
- methylaspartate cycle: 10, 26
- docosahexaenoate biosynthesis III (6-desaturase, mammals): 10, 22
- (4Z,7Z,10Z,13Z,16Z)-docosapentaenoate biosynthesis (6-desaturase): 10, 16
- C4 photosynthetic carbon assimilation cycle, NAD-ME type: 9, 27
- phytosterol biosynthesis (plants): 9, 12
- L-arginine biosynthesis III (via N-acetyl-L-citrulline): 9, 24
- methylerythritol phosphate pathway II: 9, 15
- methylerythritol phosphate pathway I: 9, 15
- glycolysis IV (plant cytosol): 9, 57
- gluconeogenesis II (Methanobacterium thermoautotrophicum): 9, 57
- pyridoxal 5'-phosphate salvage II (plants): 9, 10
- folate transformations II: 9, 20
- L-arginine biosynthesis II (acetyl cycle): 9, 23
- flavin biosynthesis III (fungi): 9, 15
- flavin biosynthesis I (bacteria and plants): 9, 15
- palmitoleate biosynthesis I (from (5Z)-dodec-5-enoate): 9, 17
- 8-amino-7-oxononanoate biosynthesis I: 9, 12
- 24-epi-campesterol, fucosterol, and clionasterol biosynthesis (diatoms): 8, 12
- inositol diphosphates biosynthesis: 8, 8
- TCA cycle III (animals): 8, 21
- N10-formyl-tetrahydrofolate biosynthesis: 8, 20
- (S)-lactate fermentation to propanoate, acetate and hydrogen: 8, 21
- L-citrulline biosynthesis: 8, 10
- pyrimidine deoxyribonucleotides de novo biosynthesis I: 8, 60
- phytate degradation II: 8, 3
- isoprene biosynthesis II (engineered): 7, 23
- mevalonate pathway I: 7, 23
- anaerobic energy metabolism (invertebrates, mitochondrial): 7, 25
- formaldehyde assimilation II (assimilatory RuMP Cycle): 7, 27
- TCA cycle II (plants and fungi): 7, 21
- TCA cycle I (prokaryotic): 7, 19
- superpathway of glucose and xylose degradation: 7, 48
- Entner-Doudoroff pathway I: 7, 48
- formaldehyde assimilation I (serine pathway): 7, 32
- 3-hydroxypropanoate/4-hydroxybutanate cycle: 7, 40
- fatty acid beta-oxidation I: 7, 30
- adenosine nucleotides degradation I: 7, 23
- L-lysine biosynthesis I: 7, 17
- L-lysine biosynthesis VI: 7, 15
- reductive TCA cycle I: 7, 20
- L-histidine biosynthesis: 7, 7
- pyrimidine deoxyribonucleotides de novo biosynthesis III: 7, 56
- pyrimidine deoxyribonucleotides biosynthesis from CTP: 7, 47
- ceramide and sphingolipid recycling and degradation (yeast): 7, 14
- flavin biosynthesis II (archaea): 7, 13
- photorespiration: 7, 26
- pheomelanin biosynthesis: 7, 2
- serotonin degradation: 7, 45
- protein ubiquitination: 7, 339
- C20 prostanoid biosynthesis: 6, 22
- mevalonate pathway IV (archaea): 6, 19
- mevalonate pathway II (archaea): 6, 19
- 1,3-propanediol biosynthesis (engineered): 6, 33
- cholesterol biosynthesis II (via 24,25-dihydrolanosterol): 6, 10
- cholesterol biosynthesis (plants, early side-chain reductase): 6, 12
- pentose phosphate pathway (non-oxidative branch) II: 6, 21
- heparan sulfate biosynthesis: 6, 20
- ABH and Lewis epitopes biosynthesis from type 1 precursor disaccharide: 6, 3
- 2-carboxy-1,4-naphthoquinol biosynthesis: 6, 4
- TCA cycle VIII (Chlamydia): 6, 21
- glycolysis V (Pyrococcus): 6, 46
- glycerol degradation to butanol: 6, 43
- 3-phosphoinositide degradation: 6, 27
- anaerobic energy metabolism (invertebrates, cytosol): 6, 20
- reductive glycine pathway of autotrophic CO2 fixation: 6, 10
- L-isoleucine biosynthesis I (from threonine): 6, 10
- oleate beta-oxidation: 6, 18
- L-Ndelta-acetylornithine biosynthesis: 6, 7
- L-lysine biosynthesis III: 6, 13
- L-lysine biosynthesis II: 6, 14
- UMP biosynthesis I: 6, 11
- heme degradation I: 6, 29
- TCA cycle IV (2-oxoglutarate decarboxylase): 6, 17
- TCA cycle V (2-oxoglutarate synthase): 6, 17
- L-glutamine biosynthesis III: 6, 12
- diacylglycerol and triacylglycerol biosynthesis: 6, 54
- ethylene biosynthesis III (microbes): 6, 22
- stachyose degradation: 6, 28
- tetrapyrrole biosynthesis I (from glutamate): 6, 16
- NAD de novo biosynthesis I (from aspartate): 6, 10
- NAD de novo biosynthesis IV (anaerobic): 6, 10
- thiamine salvage IV (yeast): 6, 8
- pyridoxal 5'-phosphate salvage I: 6, 9
- 3,8-divinyl-chlorophyllide a biosynthesis I (aerobic, light-dependent): 6, 19
- 3,8-divinyl-chlorophyllide a biosynthesis III (aerobic, light independent): 6, 18
- molybdopterin biosynthesis: 6, 11
- 8-oxo-(d)GTP detoxification II: 6, 9
- cholesterol biosynthesis (diatoms): 6, 12
- icosapentaenoate biosynthesis V (8-desaturase, lower eukaryotes): 6, 17
- arachidonate biosynthesis IV (8-detaturase, lower eukaryotes): 6, 19
- stearate biosynthesis II (bacteria and plants): 6, 24
- 3-phosphoinositide biosynthesis: 5, 41
- mevalonate pathway III (archaea): 5, 18
- phosphatidate biosynthesis (yeast): 5, 33
- procollagen hydroxylation and glycosylation: 5, 23
- pentose phosphate pathway (non-oxidative branch): 5, 13
- phosphatidylcholine biosynthesis II: 5, 8
- choline biosynthesis I: 5, 9
- arsenic detoxification (mammals): 5, 0
- cis-vaccenate biosynthesis: 5, 17
- chorismate biosynthesis from 3-dehydroquinate: 5, 7
- 1D-myo-inositol hexakisphosphate biosynthesis I (from Ins(1,4,5)P3): 5, 3
- 1D-myo-inositol hexakisphosphate biosynthesis II (mammalian): 5, 10
- 1D-myo-inositol hexakisphosphate biosynthesis V (from Ins(1,3,4)P3): 5, 6
- Entner-Doudoroff pathway III (semi-phosphorylative): 5, 28
- 1-butanol autotrophic biosynthesis (engineered): 5, 37
- ethylene biosynthesis V (engineered): 5, 20
- sphingolipid biosynthesis (yeast): 5, 8
- sphingolipid biosynthesis (plants): 5, 11
- fatty acid elongation -- saturated: 5, 25
- L-valine degradation I: 5, 28
- phospholipases: 5, 40
- vitamin E biosynthesis (tocopherols): 5, 11
- purine nucleobases degradation I (anaerobic): 5, 9
- 5-oxo-L-proline metabolism: 5, 12
- L-ornithine biosynthesis I: 5, 14
- fatty acid beta-oxidation VI (peroxisome): 5, 26
- fatty acid beta-oxidation II (peroxisome): 5, 26
- inosine-5'-phosphate biosynthesis II: 5, 6
- 5-aminoimidazole ribonucleotide biosynthesis I: 5, 22
- mitochondrial NADPH production (yeast): 5, 48
- glycogen degradation I: 5, 21
- L-tryptophan biosynthesis: 5, 13
- urea cycle: 5, 11
- indole-3-acetate biosynthesis II: 5, 13
- UMP biosynthesis III: 5, 9
- UMP biosynthesis II: 5, 9
- 3-hydroxypropanoate cycle: 5, 24
- L-leucine degradation I: 5, 17
- type I lipoteichoic acid biosynthesis (S. aureus): 5, 33
- pyrimidine deoxyribonucleotides de novo biosynthesis IV: 5, 38
- partial TCA cycle (obligate autotrophs): 5, 12
- UTP and CTP dephosphorylation I: 5, 21
- L-methionine biosynthesis II (plants): 5, 9
- sucrose biosynthesis I (from photosynthesis): 5, 44
- folate polyglutamylation: 5, 16
- sucrose degradation II (sucrose synthase): 5, 28
- incomplete reductive TCA cycle: 5, 18
- reductive TCA cycle II: 5, 16
- ppGpp biosynthesis: 5, 31
- sucrose biosynthesis II: 5, 29
- glycogen degradation II: 5, 18
- UDP-N-acetyl-D-galactosamine biosynthesis II: 5, 29
- UDP-N-acetyl-D-glucosamine biosynthesis II: 5, 31
- starch biosynthesis: 5, 17
- 3,8-divinyl-chlorophyllide a biosynthesis II (anaerobic): 5, 15
- hydrogen sulfide biosynthesis II (mammalian): 5, 6
- C4 photosynthetic carbon assimilation cycle, NADP-ME type: 5, 18
- pyridine nucleotide cycling (plants): 5, 15
- 4-amino-2-methyl-5-diphosphomethylpyrimidine biosynthesis II: 5, 11
- spermine and spermidine degradation II: 5, 2
- brassinolide biosynthesis II: 5, 3
- caffeine degradation III (bacteria, via demethylation): 5, 3
- cholesterol biosynthesis (algae, late side-chain reductase): 5, 10
- spermine and spermidine degradation I: 5, 3
- starch degradation II: 5, 6
- docosahexaenoate biosynthesis I (lower eukaryotes): 5, 16
- stearate biosynthesis IV: 5, 23
- aliphatic glucosinolate biosynthesis, side chain elongation cycle: 5, 0
- (5Z)-dodecenoate biosynthesis II: 5, 7
- anandamide biosynthesis I: 5, 60
- palmitoyl ethanolamide biosynthesis: 5, 38
- ubiquinol-10 biosynthesis (eukaryotic): 5, 29
- (5Z)-dodecenoate biosynthesis I: 5, 6
- CDP-diacylglycerol biosynthesis II: 4, 26
- D-myo-inositol (1,4,5)-trisphosphate biosynthesis: 4, 34
- L-isoleucine degradation I: 4, 13
- L-tryptophan degradation X (mammalian, via tryptamine): 4, 42
- chitin degradation to ethanol: 4, 10
- vitamin K-epoxide cycle: 4, 5
- aerobic respiration I (cytochrome c): 4, 54
- aerobic respiration II (cytochrome c) (yeast): 4, 44
- phycoerythrobilin biosynthesis I: 4, 5
- phycourobilin biosynthesis: 4, 5
- ascorbate recycling (cytosolic): 4, 8
- PWY1ZNC-1: 4, 9
- phosphopantothenate biosynthesis I: 4, 12
- (S)-reticuline biosynthesis I: 4, 11
- glycine betaine degradation I: 4, 7
- ubiquinol-9 biosynthesis (eukaryotic): 4, 27
- peptidoglycan recycling I: 4, 9
- UDP-N-acetyl-D-glucosamine biosynthesis I: 4, 17
- phosphatidylcholine acyl editing: 4, 46
- complex N-linked glycan biosynthesis (vertebrates): 4, 22
- gala-series glycosphingolipids biosynthesis: 4, 22
- 1D-myo-inositol hexakisphosphate biosynthesis IV (Dictyostelium): 4, 8
- L-selenocysteine biosynthesis II (archaea and eukaryotes): 4, 13
- photosynthetic 3-hydroxybutanoate biosynthesis (engineered): 4, 25
- PWY66-429: 4, 24
- tRNA processing: 4, 18
- phosphatidate metabolism, as a signaling molecule: 4, 21
- flavonoid di-C-glucosylation: 4, 10
- NADH repair: 4, 6
- S-methyl-5-thio-alpha-D-ribose 1-phosphate degradation I: 4, 9
- formaldehyde oxidation I: 4, 16
- superpathway of fermentation (Chlamydomonas reinhardtii): 4, 14
- L-valine biosynthesis: 4, 9
- L-isoleucine biosynthesis III: 4, 9
- L-isoleucine biosynthesis II: 4, 10
- L-glutamate degradation V (via hydroxyglutarate): 4, 21
- adenosine nucleotides degradation II: 4, 21
- inosine-5'-phosphate biosynthesis I: 4, 6
- 5-aminoimidazole ribonucleotide biosynthesis II: 4, 22
- superpathway of 5-aminoimidazole ribonucleotide biosynthesis: 4, 22
- D-galactose degradation I (Leloir pathway): 4, 29
- L-arginine degradation VI (arginase 2 pathway): 4, 11
- L-arginine biosynthesis I (via L-ornithine): 4, 11
- L-arginine biosynthesis IV (archaebacteria): 4, 11
- glyoxylate assimilation: 4, 24
- biotin-carboxyl carrier protein assembly: 4, 21
- L-phenylalanine biosynthesis II: 4, 4
- reactive oxygen species degradation: 4, 52
- CDP-diacylglycerol biosynthesis I: 4, 32
- sphingosine and sphingosine-1-phosphate metabolism: 4, 17
- L-tyrosine biosynthesis II: 4, 3
- glyoxylate cycle: 4, 12
- TCA cycle VI (Helicobacter): 4, 10
- TCA cycle VII (acetate-producers): 4, 10
- homocysteine and cysteine interconversion: 4, 10
- L-methionine biosynthesis I: 4, 10
- pyrimidine deoxyribonucleotide phosphorylation: 4, 26
- coenzyme A biosynthesis I (prokaryotic): 4, 9
- coenzyme A biosynthesis II (eukaryotic): 4, 9
- diphthamide biosynthesis II (eukaryotes): 4, 10
- dTDP-L-rhamnose biosynthesis: 4, 11
- pyrimidine deoxyribonucleotides de novo biosynthesis II: 4, 51
- formaldehyde oxidation VII (THF pathway): 4, 5
- mannitol cycle: 4, 8
- pyruvate fermentation to propanoate I: 4, 14
- superpathway of glyoxylate cycle and fatty acid degradation: 4, 14
- L-ascorbate biosynthesis I (L-galactose pathway): 4, 12
- guanosine ribonucleotides de novo biosynthesis: 4, 34
- NAD/NADP-NADH/NADPH cytosolic interconversion (yeast): 4, 14
- L-ornithine biosynthesis II: 4, 4
- L-proline biosynthesis I: 4, 9
- glutathione-mediated detoxification I: 4, 40
- glutathione-mediated detoxification II: 4, 45
- 6-hydroxymethyl-dihydropterin diphosphate biosynthesis I: 4, 3
- toxoflavin biosynthesis: 4, 9
- guanosine nucleotides degradation II: 4, 19
- L-tryptophan degradation XI (mammalian, via kynurenine): 4, 11
- NAD(P)/NADPH interconversion: 4, 51
- NAD biosynthesis from 2-amino-3-carboxymuconate semialdehyde: 4, 8
- NAD salvage pathway I (PNC VI cycle): 4, 5
- thiamine formation from pyrithiamine and oxythiamine (yeast): 4, 6
- PWY-8187: 4, 10
- L-phenylalanine degradation IV (mammalian, via side chain): 4, 22
- glycogen biosynthesis III (from alpha-maltose 1-phosphate): 4, 23
- heme b biosynthesis I (aerobic): 4, 10
- noradrenaline and adrenaline degradation: 4, 1
- dicranin biosynthesis: 4, 5
- very long chain fatty acid biosynthesis I: 4, 17
- fatty acid salvage: 4, 12
- seleno-amino acid biosynthesis (plants): 4, 17
- NADH repair (prokaryotes): 4, 6
- juniperonate biosynthesis: 4, 14
- icosapentaenoate biosynthesis III (8-desaturase, mammals): 4, 14
- lipoate biosynthesis and incorporation (yeast): 4, 18
- theophylline degradation: 4, 2
- NADPH repair (eukaryotes): 4, 6
- NADPH repair (prokaryotes): 4, 6
- (9Z)-tricosene biosynthesis: 4, 12
- zymosterol biosynthesis: 4, 5
- phospholipid remodeling (phosphatidylethanolamine, yeast): 4, 79
- vitamin E biosynthesis (tocotrienols): 4, 6
- monoacylglycerol metabolism (yeast): 4, 32
- sterol:steryl ester interconversion (yeast): 4, 3
- sciadonate biosynthesis: 4, 16
- arachidonate biosynthesis V (8-detaturase, mammals): 4, 16
- dapdiamides biosynthesis: 4, 2
- gondoate biosynthesis (anaerobic): 4, 26
- pentachlorophenol degradation: 4, 30
- 2-arachidonoylglycerol biosynthesis: 4, 11
- phytate degradation I: 4, 9
- stearate biosynthesis I (animals and fungi): 4, 24
- phytol degradation: 4, 39
- CDP-diacylglycerol biosynthesis III: 3, 22
- propanoate fermentation to 2-methylbutanoate: 3, 9
- glutathione-peroxide redox reactions: 3, 28
- cholesterol biosynthesis I: 3, 7
- NADPH to cytochrome c oxidase via plastocyanin: 3, 15
- photosynthesis light reactions: 3, 12
- 2-oxoisovalerate decarboxylation to isobutanoyl-CoA: 3, 12
- jasmonic acid biosynthesis: 3, 12
- pentose phosphate pathway (partial): 3, 8
- L-leucine biosynthesis: 3, 7
- L-methionine salvage from L-homocysteine: 3, 10
- glycine betaine degradation II (mammalian): 3, 7
- ubiquinol-9 biosynthesis (prokaryotic): 3, 26
- fatty acid biosynthesis initiation I: 3, 16
- complex N-linked glycan biosynthesis (plants): 3, 4
- protein O-mannosylation III (mammals, core M3): 3, 9
- chondroitin biosynthesis: 3, 3
- biosynthesis of Lewis epitopes (H. pylori): 3, 3
- trans-lycopene biosynthesis II (oxygenic phototrophs and green sulfur bacteria): 3, 5
- L-phenylalanine degradation III: 3, 14
- D-myo-inositol (1,3,4)-trisphosphate biosynthesis: 3, 10
- D-myo-inositol (1,4,5,6)-tetrakisphosphate biosynthesis: 3, 4
- D-myo-inositol (3,4,5,6)-tetrakisphosphate biosynthesis: 3, 4
- 1D-myo-inositol hexakisphosphate biosynthesis III (Spirodela polyrrhiza): 3, 6
- phosphatidylethanolamine biosynthesis II: 3, 12
- choline biosynthesis III: 3, 9
- phosphatidylcholine biosynthesis I: 3, 13
- type IV lipoteichoic acid biosynthesis (S. pneumoniae): 3, 10
- UDP-alpha-D-glucuronate biosynthesis (from myo-inositol): 3, 3
- superpathway of phospholipid biosynthesis II (plants): 3, 5
- 2-oxoglutarate decarboxylation to succinyl-CoA: 3, 11
- Entner-Doudoroff pathway II (non-phosphorylative): 3, 15
- ceramide de novo biosynthesis: 3, 8
- ethylmalonyl-CoA pathway: 3, 10
- D-myo-inositol (1,4,5)-trisphosphate degradation: 3, 15
- chitin degradation II (Vibrio): 3, 5
- beta-(1,4)-mannan degradation: 3, 11
- L-asparagine degradation III (mammalian): 3, 7
- urate conversion to allantoin I: 3, 3
- naringenin biosynthesis (engineered): 3, 10
- flavonoid biosynthesis: 3, 10
- L-tyrosine degradation I: 3, 12
- plastoquinol-9 biosynthesis I: 3, 10
- drosopterin and aurodrosopterin biosynthesis: 3, 5
- L-histidine degradation III: 3, 4
- gamma-glutamyl cycle: 3, 7
- pentose phosphate pathway (oxidative branch) I: 3, 20
- ethanol degradation IV: 3, 22
- ethanol degradation II: 3, 27
- pyruvate fermentation to acetate II: 3, 7
- L-lysine fermentation to acetate and butanoate: 3, 10
- ethanolamine utilization: 3, 12
- acetylene degradation: 3, 12
- pyruvate fermentation to isobutanol (engineered): 3, 5
- L-isoleucine biosynthesis IV: 3, 7
- ketogenesis: 3, 13
- fatty acid beta-oxidation (peroxisome, yeast): 3, 13
- S-adenosyl-L-methionine cycle II: 3, 6
- S-adenosyl-L-methionine salvage I: 3, 7
- L-cysteine biosynthesis VI (reverse transsulfuration): 3, 13
- glyphosate degradation III: 3, 12
- (aminomethyl)phosphonate degradation: 3, 12
- adenosine ribonucleotides de novo biosynthesis: 3, 39
- adenosine deoxyribonucleotides de novo biosynthesis II: 3, 32
- L-arginine degradation IV (arginine decarboxylase/agmatine deiminase pathway): 3, 4
- putrescine biosynthesis II: 3, 4
- inosine-5'-phosphate biosynthesis III: 3, 6
- L-alanine degradation II (to D-lactate): 3, 7
- L-arginine degradation I (arginase pathway): 3, 8
- nitric oxide biosynthesis II (mammals): 3, 5
- L-homoserine biosynthesis: 3, 10
- 3-dehydroquinate biosynthesis II (archaea): 3, 6
- dipicolinate biosynthesis: 3, 9
- ectoine biosynthesis: 3, 6
- cardiolipin biosynthesis I: 3, 6
- chitin biosynthesis: 3, 28
- L-tyrosine biosynthesis III: 3, 2
- L-phenylalanine biosynthesis I: 3, 8
- L-tyrosine biosynthesis I: 3, 8
- UTP and CTP dephosphorylation II: 3, 5
- UTP and CTP de novo biosynthesis: 3, 29
- taurine biosynthesis II: 3, 4
- taurine biosynthesis I: 3, 3
- pyrimidine ribonucleosides salvage I: 3, 15
- nucleoside and nucleotide degradation (archaea): 3, 14
- Fe(II) oxidation: 3, 51
- PWY-5386-1: 3, 15
- guanosine deoxyribonucleotides de novo biosynthesis II: 3, 32
- tetrahydrofolate biosynthesis: 3, 7
- dTMP de novo biosynthesis (mitochondrial): 3, 9
- diphthamide biosynthesis I (archaea): 3, 7
- pyridoxal 5'-phosphate biosynthesis I: 3, 11
- thiazole component of thiamine diphosphate biosynthesis I: 3, 9
- methyl ketone biosynthesis (engineered): 3, 19
- stellatic acid biosynthesis: 3, 30
- formate assimilation into 5,10-methylenetetrahydrofolate: 3, 4
- reductive acetyl coenzyme A pathway I (homoacetogenic bacteria): 3, 4
- all-trans-farnesol biosynthesis: 3, 32
- bisabolene biosynthesis (engineered): 3, 32
- D-sorbitol degradation I: 3, 4
- sucrose degradation IV (sucrose phosphorylase): 3, 18
- sucrose degradation III (sucrose invertase): 3, 13
- D-galactose detoxification: 3, 25
- glycine biosynthesis II: 3, 12
- glycine cleavage: 3, 12
- glucose and glucose-1-phosphate degradation: 3, 19
- D-glucuronate degradation I: 3, 4
- L-ascorbate biosynthesis IV (animals, D-glucuronate pathway): 3, 7
- PWY-8142: 3, 8
- glycogen biosynthesis I (from ADP-D-Glucose): 3, 10
- glycogen biosynthesis II (from UDP-D-Glucose): 3, 5
- glycine betaine degradation III: 3, 5
- 6-hydroxymethyl-dihydropterin diphosphate biosynthesis IV (Plasmodium): 3, 3
- 6-hydroxymethyl-dihydropterin diphosphate biosynthesis III (Chlamydia): 3, 8
- guanosine nucleotides degradation III: 3, 15
- heme b biosynthesis II (oxygen-independent): 3, 7
- inosine 5'-phosphate degradation: 3, 17
- superpathway of nicotine biosynthesis: 3, 6
- nicotine biosynthesis: 3, 6
- UDP-N-acetyl-D-galactosamine biosynthesis III: 3, 14
- leukotriene biosynthesis: 3, 4
- crotonyl-CoA/ethylmalonyl-CoA/hydroxybutyryl-CoA cycle (engineered): 3, 2
- GDP-mannose biosynthesis: 3, 16
- L-dopa and L-dopachrome biosynthesis: 3, 2
- NAD salvage pathway II (PNC IV cycle): 3, 4
- NAD salvage pathway V (PNC V cycle): 3, 5
- aerobic respiration III (alternative oxidase pathway): 3, 40
- tetrapyrrole biosynthesis II (from glycine): 3, 6
- L-proline biosynthesis III: 3, 8
- coenzyme A biosynthesis III (archaea): 3, 9
- L-serine biosynthesis I: 3, 4
- cardiolipin biosynthesis II: 3, 5
- cardiolipin biosynthesis III: 3, 5
- phenylethanol biosynthesis: 3, 22
- succinate to cytochrome c oxidase via plastocyanin: 3, 14
- L-threonine degradation I: 3, 2
- heme b biosynthesis V (aerobic): 3, 9
- allantoin degradation IV (anaerobic): 3, 1
- melatonin degradation I: 3, 16
- methylhalides biosynthesis (plants): 3, 1
- 8-oxo-(d)GTP detoxification I: 3, 5
- assimilatory sulfate reduction III: 3, 9
- xyloglucan degradation II (exoglucanase): 3, 8
- L-ascorbate degradation III: 3, 6
- docosahexaenoate biosynthesis IV (4-desaturase, mammals): 3, 7
- ergosterol biosynthesis II: 3, 5
- L-proline degradation I: 3, 5
- phospholipid remodeling (phosphatidylcholine, yeast): 3, 36
- triacylglycerol degradation: 3, 46
- (4Z,7Z,10Z,13Z,16Z)-docosa-4,7,10,13,16-pentaenoate biosynthesis II (4-desaturase): 3, 6
- sulfide oxidation IV (metazoa): 3, 9
- phospholipid desaturation: 3, 2
- heme b biosynthesis IV (Gram-positive bacteria): 3, 6
- protein S-nitrosylation and denitrosylation: 3, 3
- anandamide biosynthesis II: 3, 13
- arsenic detoxification (yeast): 3, 2
- arsenate detoxification I: 3, 7
- succinate to chytochrome c oxidase via cytochrome c6: 3, 14
- 5'-deoxyadenosine degradation II: 3, 5
- formaldehyde oxidation II (glutathione-dependent): 3, 4
- brassinolide biosynthesis I: 3, 3
- guanosine nucleotides degradation I: 3, 16
- 9-lipoxygenase and 9-allene oxide synthase pathway: 3, 2
- betaxanthin biosynthesis: 3, 5
- sucrose degradation V (sucrose alpha-glucosidase): 3, 20
- ubiquinol-10 biosynthesis (prokaryotic): 3, 26
- pyruvate decarboxylation to acetyl CoA: 3, 21
- L-tyrosine degradation III: 3, 11
- mannitol degradation II: 2, 8
- 2'-deoxymugineic acid phytosiderophore biosynthesis: 2, 2
- glycerol-3-phosphate shuttle: 2, 8
- L-carnitine biosynthesis: 2, 6
- Spodoptera littoralis pheromone biosynthesis: 2, 1
- phytochromobilin biosynthesis: 2, 2
- butanol and isobutanol biosynthesis (engineered): 2, 2
- assimilatory sulfate reduction I: 2, 3
- ascorbate glutathione cycle: 2, 5
- phosphopantothenate biosynthesis III (archaebacteria): 2, 9
- 3-methylbutanol biosynthesis (engineered): 2, 3
- 2-methylcitrate cycle I: 2, 4
- 2-methylcitrate cycle II: 2, 4
- alkylnitronates degradation: 2, 9
- ubiquinol-8 biosynthesis (eukaryotic): 2, 5
- ubiquinol-8 biosynthesis (prokaryotic): 2, 5
- phosphatidylcholine biosynthesis IV: 2, 1
- cobalamin salvage (eukaryotic): 2, 3
- wax esters biosynthesis II: 2, 16
- protein O-mannosylation I (yeast): 2, 7
- protein O-mannosylation II (mammals, core M1 and core M2): 2, 7
- mucin core 1 and core 2 O-glycosylation: 2, 10
- glycosaminoglycan-protein linkage region biosynthesis: 2, 19
- galactolipid biosynthesis I: 2, 8
- plastoquinol-9 biosynthesis II: 2, 8
- tRNA splicing I: 2, 8
- cell-surface glycoconjugate-linked phosphocholine biosynthesis: 2, 8
- GDP-L-fucose biosynthesis II (from L-fucose): 2, 1
- poly(ribitol phosphate) wall teichoic acid biosynthesis II (S. aureus): 2, 3
- poly(ribitol phosphate) wall teichoic acid biosynthesis I (B. subtilis): 2, 3
- L-selenocysteine biosynthesis I (bacteria): 2, 10
- nicotinate degradation III: 2, 4
- quinate degradation II: 2, 4
- 3-dehydroquinate biosynthesis I: 2, 6
- acetyl-CoA fermentation to butanoate: 2, 9
- superpathway of fatty acid biosynthesis initiation (E. coli): 2, 13
- cellulose and hemicellulose degradation (cellulolosome): 2, 11
- fructose 2,6-bisphosphate biosynthesis: 2, 7
- D-myo-inositol-5-phosphate metabolism: 2, 14
- protein N-glycosylation processing phase (plants and animals): 2, 6
- chitin degradation III (Serratia): 2, 5
- chitin degradation I (archaea): 2, 5
- (1,4)-beta-D-xylan degradation: 2, 84
- cellulose degradation II (fungi): 2, 11
- urate conversion to allantoin II: 2, 1
- urate conversion to allantoin III: 2, 1
- 2-amino-3-carboxymuconate semialdehyde degradation to glutaryl-CoA: 2, 2
- 2-amino-3-carboxymuconate semialdehyde degradation to 2-hydroxypentadienoate: 2, 2
- rosmarinic acid biosynthesis I: 2, 8
- xanthohumol biosynthesis: 2, 5
- coumarins biosynthesis (engineered): 2, 2
- erythro-tetrahydrobiopterin biosynthesis I: 2, 2
- threo-tetrahydrobiopterin biosynthesis: 2, 2
- S-methyl-5'-thioadenosine degradation I: 2, 4
- hopanoid biosynthesis (bacteria): 2, 1
- diploterol and cycloartenol biosynthesis: 2, 1
- superpathway of glycolysis and the Entner-Doudoroff pathway: 2, 7
- ethanol degradation III: 2, 18
- gallate degradation III (anaerobic): 2, 3
- methanogenesis from acetate: 2, 3
- acetate and ATP formation from acetyl-CoA I: 2, 3
- pyruvate fermentation to acetate IV: 2, 3
- 2-deoxy-D-ribose degradation II: 2, 9
- pyruvate fermentation to (S)-acetoin: 2, 2
- pyruvate fermentation to (R)-acetoin I: 2, 2
- pyruvate fermentation to hexanol (engineered): 2, 16
- pyruvate fermentation to butanol I: 2, 16
- crotonate fermentation (to acetate and cyclohexane carboxylate): 2, 16
- methyl tert-butyl ether degradation: 2, 16
- pyruvate fermentation to butanol II (engineered): 2, 16
- (R)- and (S)-3-hydroxybutanoate biosynthesis (engineered): 2, 16
- glutaryl-CoA degradation: 2, 16
- pyruvate fermentation to butanoate: 2, 16
- 2-methylpropene degradation: 2, 16
- L-cysteine biosynthesis I: 2, 11
- mycobactin biosynthesis: 2, 3
- 4-aminobenzoate biosynthesis: 2, 2
- purine ribonucleosides degradation: 2, 10
- adenine and adenosine salvage III: 2, 10
- L-methionine degradation I (to L-homocysteine): 2, 3
- adenine salvage: 2, 2
- sulfate activation for sulfonation: 2, 7
- adenosine deoxyribonucleotides de novo biosynthesis: 2, 32
- L-arginine degradation III (arginine decarboxylase/agmatinase pathway): 2, 3
- putrescine biosynthesis I: 2, 3
- PWY-8188: 2, 5
- trehalose degradation VI (periplasmic): 2, 13
- flavonoid biosynthesis (in equisetum): 2, 8
- spermidine biosynthesis III: 2, 5
- L-arginine degradation VII (arginase 3 pathway): 2, 4
- putrescine biosynthesis III: 2, 7
- L-tryptophan degradation VI (via tryptamine): 2, 9
- secologanin and strictosidine biosynthesis: 2, 6
- psilocybin biosynthesis: 2, 4
- L-aspartate degradation II: 2, 9
- cremeomycin biosynthesis: 2, 5
- grixazone biosynthesis: 2, 5
- platensimycin biosynthesis: 2, 5
- norspermidine biosynthesis: 2, 5
- spermidine biosynthesis II: 2, 5
- L-methionine biosynthesis IV: 2, 5
- choline degradation I: 2, 3
- glycine betaine biosynthesis I (Gram-negative bacteria): 2, 3
- uracil degradation I (reductive): 2, 2
- L-isoleucine biosynthesis V: 2, 5
- superoxide radicals degradation: 2, 27
- CMP phosphorylation: 2, 24
- itaconate degradation: 2, 3
- L-cysteine biosynthesis III (from L-homocysteine): 2, 6
- pyrimidine ribonucleosides salvage III: 2, 3
- pyrimidine deoxyribonucleosides salvage: 2, 8
- pyrimidine deoxyribonucleosides degradation: 2, 5
- pyrimidine ribonucleosides salvage II: 2, 5
- pyrimidine ribonucleosides degradation: 2, 5
- xylitol degradation: 2, 4
- purine deoxyribonucleosides salvage: 2, 23
- biotin biosynthesis from 8-amino-7-oxononanoate I: 2, 4
- guanosine deoxyribonucleotides de novo biosynthesis I: 2, 32
- dolichol and dolichyl phosphate biosynthesis: 2, 2
- dTDP-L-daunosamine biosynthesis: 2, 3
- dTDP-4-O-demethyl-beta-L-noviose biosynthesis: 2, 3
- thiazole component of thiamine diphosphate biosynthesis II: 2, 4
- unsaturated, even numbered fatty acid beta-oxidation: 2, 8
- enterobactin biosynthesis: 2, 3
- polyphosphate metabolism: 2, 2
- flavin biosynthesis IV (mammalian): 2, 4
- methyl phomopsenoate biosynthesis: 2, 9
- nitrate reduction II (assimilatory): 2, 5
- iron reduction and absorption: 2, 13
- trans, trans-farnesyl diphosphate biosynthesis: 2, 30
- L-ascorbate biosynthesis VII (plants, D-galacturonate pathway): 2, 4
- lacto-series glycosphingolipids biosynthesis: 2, 3
- pectin degradation II: 2, 2
- tetrahydrofolate salvage from 5,10-methenyltetrahydrofolate: 2, 6
- GDP-D-rhamnose biosynthesis: 2, 4
- GDP-6-deoxy-D-talose biosynthesis: 2, 4
- alginate biosynthesis II (bacterial): 2, 9
- alginate biosynthesis I (algal): 2, 9
- UDP-alpha-D-glucose biosynthesis I: 2, 16
- GDP-glucose biosynthesis: 2, 13
- trehalose degradation V: 2, 13
- trehalose degradation II (cytosolic): 2, 15
- L-idonate degradation: 2, 2
- sorbitol biosynthesis II: 2, 7
- GABA shunt: 2, 2
- L-glutamate degradation XI (reductive Stickland reaction): 2, 5
- PWY-8346: 2, 4
- ammonia assimilation cycle II: 2, 9
- ammonia assimilation cycle I: 2, 9
- ammonia assimilation cycle III: 2, 7
- glutaminyl-tRNAgln biosynthesis via transamidation: 2, 2
- glutathione biosynthesis: 2, 5
- glucosylglycerol biosynthesis: 2, 9
- glycerol degradation I: 2, 5
- creatine biosynthesis: 2, 2
- D-xylose degradation IV: 2, 2
- L-arabinose degradation IV: 2, 2
- glycolate and glyoxylate degradation II: 2, 2
- glycerophosphodiester degradation: 2, 43
- methylglyoxal degradation I: 2, 12
- mono-trans, poly-cis decaprenyl phosphate biosynthesis: 2, 32
- guanine and guanosine salvage II: 2, 5
- 6-hydroxymethyl-dihydropterin diphosphate biosynthesis II (Methanocaldococcus): 2, 1
- tetrahydromethanopterin biosynthesis: 2, 1
- tetrahydrofolate biosynthesis II: 2, 4
- L-methionine biosynthesis III: 2, 3
- L-threonine biosynthesis: 2, 3
- ferrichrome A biosynthesis: 2, 6
- 3-hydroxy-4-methyl-anthranilate biosynthesis II: 2, 11
- 3-hydroxy-4-methyl-anthranilate biosynthesis I: 2, 11
- L-tryptophan degradation to 2-amino-3-carboxymuconate semialdehyde: 2, 11
- L-arabinose degradation II: 2, 4
- gamma-hexachlorocyclohexane degradation: 2, 1
- traumatin and (Z)-3-hexen-1-yl acetate biosynthesis: 2, 9
- 1,5-anhydrofructose degradation: 2, 14
- beta-1,4-D-mannosyl-N-acetyl-D-glucosamine degradation: 2, 9
- propanoyl CoA degradation I: 2, 6
- mRNA capping I: 2, 4
- myo-inositol biosynthesis: 2, 10
- phosphatidylinositol biosynthesis I (bacteria): 2, 16
- myo-, chiro- and scyllo-inositol degradation: 2, 5
- streptomycin biosynthesis: 2, 13
- myo-inositol degradation I: 2, 9
- CMP-N-acetylneuraminate biosynthesis I (eukaryotes): 2, 1
- nitrate reduction V (assimilatory): 2, 11
- hydroxymethylpyrimidine salvage: 2, 2
- L-citrulline degradation: 2, 2
- superpathway of ornithine degradation: 2, 4
- CO2 fixation into oxaloacetate (anaplerotic): 2, 8
- Methanobacterium thermoautotrophicum biosynthetic metabolism: 2, 5
- L-cysteine biosynthesis IX (Trichomonas vaginalis): 2, 4
- phosphatidylglycerol biosynthesis II (non-plastidic): 2, 4
- phosphatidylglycerol biosynthesis I (plastidic): 2, 4
- phosphatidylethanolamine biosynthesis I: 2, 3
- starch degradation V: 2, 9
- L-cysteine biosynthesis VII (from S-sulfo-L-cysteine): 2, 6
- beta-alanine biosynthesis II: 2, 3
- protocatechuate degradation I (meta-cleavage pathway): 2, 2
- pseudouridine degradation: 2, 2
- 4-amino-2-methyl-5-diphosphomethylpyrimidine biosynthesis: 2, 3
- pyruvate fermentation to acetate V: 2, 6
- (R)-cysteate degradation: 2, 4
- glycerol-3-phosphate to fumarate electron transfer: 2, 8
- canavanine biosynthesis: 2, 2
- methylsalicylate degradation: 2, 4
- palmitoleate biosynthesis IV (fungi and animals): 2, 13
- phosphinothricin tripeptide biosynthesis: 2, 1
- phosalacine biosynthesis: 2, 1
- 4-hydroxycoumarin and dicoumarol biosynthesis: 2, 3
- thymine degradation: 2, 2
- ceramide degradation: 2, 3
- farnesylcysteine salvage pathway: 2, 3
- arachidonate biosynthesis I (6-desaturase, lower eukaryotes): 2, 6
- cholesterol biosynthesis III (via desmosterol): 2, 5
- spermine and spermidine degradation III: 2, 2
- globo-series glycosphingolipids biosynthesis: 2, 3